Transport [c, vm] in Saccharomyces cerevisiae S288C
Subsystem of The Consensus Genome-Scale Metabolic Model of Yeast (hongzhonglu/digital_cell_course), a genome-scale metabolic model of Saccharomyces cerevisiae S288C. It holds 13 reactions.

1. H2O transport, cytoplasm-vacuolar membrane (r_3648)
   H2O [cytoplasm] <=> H2O [vacuolar membrane]

2. H+ transport, cytoplasm-vacuolar membrane (r_3650)
   H+ [cytoplasm] <=> H+ [vacuolar membrane]

3. ATP transport, cytoplasm-vacuolar membrane (r_3651)
   ATP [cytoplasm] <=> ATP [vacuolar membrane]

4. ADP transport, cytoplasm-vacuolar membrane (r_3652)
   ADP [cytoplasm] <=> ADP [vacuolar membrane]

5. carbon dioxide transport, cytoplasm-vacuolar membrane (r_3653)
   carbon dioxide [cytoplasm] <=> carbon dioxide [vacuolar membrane]

6. 1-phosphatidyl-1D-myo-inositol 3,5-bisphosphate (1-16:0, 2-16:1) transport, vacuolar membrane-cytoplasm (r_3654)
   1-phosphatidyl-1D-myo-inositol 3,5-bisphosphate (1-16:0, 2-16:1) [vacuolar membrane] <=> 1-phosphatidyl-1D-myo-inositol 3,5-bisphosphate (1-16:0, 2-16:1) [cytoplasm]

7. 1-phosphatidyl-1D-myo-inositol 3,5-bisphosphate (1-16:1, 2-16:1) transport, vacuolar membrane-cytoplasm (r_3655)
   1-phosphatidyl-1D-myo-inositol 3,5-bisphosphate (1-16:1, 2-16:1) [vacuolar membrane] <=> 1-phosphatidyl-1D-myo-inositol 3,5-bisphosphate (1-16:1, 2-16:1) [cytoplasm]

8. 1-phosphatidyl-1D-myo-inositol 3,5-bisphosphate (1-18:0, 2-16:1) transport, vacuolar membrane-cytoplasm (r_3656)
   1-phosphatidyl-1D-myo-inositol 3,5-bisphosphate (1-18:0, 2-16:1) [vacuolar membrane] <=> 1-phosphatidyl-1D-myo-inositol 3,5-bisphosphate (1-18:0, 2-16:1) [cytoplasm]

9. 1-phosphatidyl-1D-myo-inositol 3,5-bisphosphate (1-18:1, 2-16:1) transport, vacuolar membrane-cytoplasm (r_3657)
   1-phosphatidyl-1D-myo-inositol 3,5-bisphosphate (1-18:1, 2-16:1) [vacuolar membrane] <=> 1-phosphatidyl-1D-myo-inositol 3,5-bisphosphate (1-18:1, 2-16:1) [cytoplasm]

10. 1-phosphatidyl-1D-myo-inositol 3,5-bisphosphate (1-16:0, 2-18:1) transport, vacuolar membrane-cytoplasm (r_3658)
   1-phosphatidyl-1D-myo-inositol 3,5-bisphosphate (1-16:0, 2-18:1) [vacuolar membrane] <=> 1-phosphatidyl-1D-myo-inositol 3,5-bisphosphate (1-16:0, 2-18:1) [cytoplasm]

11. 1-phosphatidyl-1D-myo-inositol 3,5-bisphosphate (1-16:1, 2-18:1) transport, vacuolar membrane-cytoplasm (r_3659)
   1-phosphatidyl-1D-myo-inositol 3,5-bisphosphate (1-16:1, 2-18:1) [vacuolar membrane] <=> 1-phosphatidyl-1D-myo-inositol 3,5-bisphosphate (1-16:1, 2-18:1) [cytoplasm]

12. 1-phosphatidyl-1D-myo-inositol 3,5-bisphosphate (1-18:0, 2-18:1) transport, vacuolar membrane-cytoplasm (r_3660)
   1-phosphatidyl-1D-myo-inositol 3,5-bisphosphate (1-18:0, 2-18:1) [vacuolar membrane] <=> 1-phosphatidyl-1D-myo-inositol 3,5-bisphosphate (1-18:0, 2-18:1) [cytoplasm]

13. 1-phosphatidyl-1D-myo-inositol 3,5-bisphosphate (1-18:1, 2-18:1) transport, vacuolar membrane-cytoplasm (r_3661)
   1-phosphatidyl-1D-myo-inositol 3,5-bisphosphate (1-18:1, 2-18:1) [vacuolar membrane] <=> 1-phosphatidyl-1D-myo-inositol 3,5-bisphosphate (1-18:1, 2-18:1) [cytoplasm]